M4_S151.asm1 (Gibbons-Lab/2023_cdiff_venturelli): Alanine, aspartate and glutamate metabolism
Organism: an organism or community that the file does not name
7 reactions and 5 genes.
The model file names no subsystems; reactions are grouped by the subsystem or pathway that their identifiers have in BiGG, VMH, KEGG or MetaCyc, so a group may be only a fragment of its pathway.

1. 3-Aminopropanoate 2-oxoglutarate aminotransferase
   2-Oxoglutarate + Beta-Alanine <=> L-Glutamate + Malonate semialdehyde  (cytosol)
   Genes: M4_S151_k141_76_90

2. MSADC
   H+ + Malonate semialdehyde <=> Acetaldehyde + CO2  (cytosol)

3. A4GA
   4-Aminobutanoate + Glyoxylate => Glycine + Succinic semialdehyde  (cytosol)
   Genes: M4_S151_k141_53_191

4. A4PA
   4-Aminobutanoate + Pyruvate => L-Alanine + Succinic semialdehyde  (cytosol)
   Genes: M4_S151_k141_53_191

5. Acetamidase, EC 3.5.1.4
   Acetamide + H2O => Acetate + Ammonium  (cytosol)
   Genes: M4_S151_k141_16_48

6. Aspartate 4-decarboxylase, EC 4.1.1.12
   L-Aspartate + H+ => L-Alanine + CO2  (cytosol)
   Genes: M4_S151_k141_53_209

7. Serine-pyruvate aminotransferase, EC 2.6.1.51
   Pyruvate + L-Serine => L-Alanine + Hydroxypyruvate  (cytosol)
   Genes: M4_S151_k141_69_41

Genes: M4_S151_k141_76_90, M4_S151_k141_53_191, M4_S151_k141_16_48, M4_S151_k141_53_209, M4_S151_k141_69_41